One subsystem of 273121.8 (emmamglass/PATHGENN), a genome-scale metabolic model of Wolinella succinogenes DSM 1740: 6 reactions and 1 gene.
The model file names no subsystems; reactions are grouped by the subsystem or pathway that their identifiers have in BiGG, VMH, KEGG or MetaCyc, so a group may be only a fragment of its pathway.
The model names genes by KEGG entries, such as wsu:WS0559. These are probably homologs, not this organism's own genes.

1. 2-(2'-methylthio)ethylmalate hydroxymutase, EC 5.4.4.-
   2-(2'-Methylthio)ethylmalate <=> 3-(2'-Methylthio)ethylmalate  (cytosol)
   Genes: wsu:WS0559

2. 2-(3'-methylthio)heptylmalate hydroxymutase, EC 5.4.4.-
   2-(7'-Methylthio)heptylmalate <=> 3-(7'-Methylthio)heptylmalate  (cytosol)
   Genes: wsu:WS0559

3. 2-(3'-methylthio)butylmalate hydroxymutase, EC 5.4.4.-
   2-(4'-Methylthio)butylmalate <=> 3-(4'-Methylthio)butylmalate  (cytosol)
   Genes: wsu:WS0559

4. 2-(3'-methylthio)pentylmalate hydroxymutase, EC 5.4.4.-
   2-(5'-Methylthio)pentylmalate <=> 3-(5'-Methylthio)pentylmalate  (cytosol)
   Genes: wsu:WS0559

5. 2-(3'-methylthio)hexylmalate hydroxymutase, EC 5.4.4.-
   2-(6'-Methylthio)hexylmalate <=> 3-(6'-Methylthio)hexylmalate  (cytosol)
   Genes: wsu:WS0559

6. 2-(3'-methylthio)propylmalate hydroxymutase, EC 5.4.4.-
   2-(3'-Methylthio)propylmalate <=> 3-(3'-Methylthio)propylmalate  (cytosol)
   Genes: wsu:WS0559

Subsystem: Glucosinolate biosynthesis